Path2Models BMID000000141872: Tyrosine metabolism
Organism: Burkholderia sp. YI23
14 reactions and 32 genes.
The model assigns no subsystems; reactions are grouped by the KEGG pathway of their KEGG reaction, so a group may be only a fragment of its pathway. Arrows are two-way because the pipeline did not curate directions.

reaction | equation | compartment | EC | gene rule | PMID
Succinate-semialdehyde:NADP+ oxidoreductase | 2 H(+) + succinate(2-) + NADPH ⇌ 4-oxobutanoate + H2O + NADP(+) | intracellular | 1.2.1.16, 1.2.1.79 | BYI23_B009540 or BYI23_B009990 or BYI23_C003110 or BYI23_C008060 or BYI23_C009050 or BYI23_D012790 | -
Succinate-semialdehyde:NAD+ oxidoreductase | 2 H(+) + NADH(2-) + succinate(2-) ⇌ 4-oxobutanoate + H2O + NAD(+) | intracellular | 1.2.1.16, 1.2.1.24 | BYI23_B009540 or BYI23_B009990 or BYI23_C003110 or BYI23_C008060 or BYI23_C009050 or BYI23_D012790 | -
3,4-dihydroxyphenylethyleneglycol:NAD+ oxidoreductase | 3,4-dihydroxyphenylethyleneglycol + NAD(+) ⇌ H(+) + NADH(2-) + 3,4-dihydroxymandelaldehyde | intracellular | 1.1.1.1 | BYI23_A004960 or BYI23_B006770 or BYI23_C000340 or BYI23_C000650 | -
4-hydroxyphenylacetate,NADH:oxygen oxidoreductase (3-hydroxylating) | H2O + (3,4-dihydroxyphenyl)acetate + NAD(+) ⇌ H(+) + NADH(2-) + dioxygen + 4-hydroxyphenylacetate | intracellular | 1.14.14.9 | BYI23_A013770 or BYI23_B005870 or BYI23_C002090 or BYI23_C002900 | -
3-Hydroxyphenylacetate,NADH:oxygen oxidoreductase (3-hydroxylating) | H2O + (3,4-dihydroxyphenyl)acetate + NAD(+) ⇌ H(+) + NADH(2-) + 3-hydroxyphenylacetate + dioxygen | intracellular | 1.14.14.9 | BYI23_A013770 or BYI23_B005870 or BYI23_C002090 or BYI23_C002900 | -
4-Hydroxyphenylpyruvate:oxygen oxidoreductase (hydroxylating,decarboxylating) | CO(2) + homogentisate ⇌ 3-(4-hydroxyphenyl)pyruvate + dioxygen | intracellular | 1.13.11.27 | BYI23_A007650 or BYI23_A024750 or BYI23_B005450 | -
L-tyrosine:2-oxoglutarate aminotransferase | 2-oxoglutarate + L-tyrosine zwitterion ⇌ 3-(4-hydroxyphenyl)pyruvate + L-glutamate | intracellular | 2.6.1.1, 2.6.1.5, 2.6.1.57, 2.6.1.9 | BYI23_A002450 or BYI23_A023710 or BYI23_D004760 or BYI23_A009130 or BYI23_D002020 or BYI23_D013220 | -
L-Tyrosine:oxygen oxidoreductase (deaminating) | H(+) + H2O + dioxygen + L-tyrosine zwitterion ⇌ H(+) + NH4(+) + 3-(4-hydroxyphenyl)pyruvate + hydrogen peroxide | intracellular | 1.4.3.2 | BYI23_A002450 or BYI23_A009130 or BYI23_A023710 or BYI23_D002020 or BYI23_D004760 or BYI23_D013220 | -
L-tyrosine:pyruvate aminotransferase | pyruvate + L-tyrosine zwitterion ⇌ 3-(4-hydroxyphenyl)pyruvate + L-alanine zwitterion | intracellular | 2.6.1.58 | BYI23_A002450 or BYI23_A009130 or BYI23_A023710 or BYI23_D002020 or BYI23_D004760 or BYI23_D013220 | -
Gentisate:oxygen 1,2-oxidoreductase (decyclizing) | H(+) + 3-maleylpyruvate ⇌ dioxygen + 2,5-dihydroxybenzoate | intracellular | 1.13.11.4 | BYI23_C002820 or BYI23_D012530 | -
Homogentisate:oxygen 1,2-oxidoreductase (decyclizing) | H(+) + 4-maleylacetoacetate ⇌ homogentisate + dioxygen | intracellular | 1.13.11.5 | BYI23_A005140 | -
3-Maleylpyruvate cis-trans-isomerase | 3-maleylpyruvate ⇌ 3-fumarylpyruvate | intracellular | 5.2.1.2, 5.2.1.4 | BYI23_A002390 | -
3-fumarylpyruvate fumarylhydrolase | H2O + 3-fumarylpyruvate ⇌ H(+) + pyruvate + fumarate(2-) | intracellular | 3.7.1.-, 3.7.1.20, 3.7.1.5 | BYI23_A002380 | -
4-fumarylacetoacetate fumarylhydrolase | H2O + 4-fumarylacetoacetate(2-) ⇌ H(+) + acetoacetate + fumarate(2-) | intracellular | 3.7.1.2 | BYI23_A001410 or BYI23_A005150 or BYI23_C004010 or BYI23_C013320 | -

Genes: BYI23_A007650, BYI23_A024750, BYI23_B005450, BYI23_B009540, BYI23_B009990, BYI23_C003110, BYI23_C008060, BYI23_C009050, BYI23_D012790, BYI23_A004960, BYI23_B006770, BYI23_C000340, BYI23_C000650, BYI23_A002390, BYI23_C002820, BYI23_D012530, BYI23_A005140, BYI23_A013770, BYI23_B005870, BYI23_C002090, BYI23_C002900, BYI23_A002450, BYI23_A023710, BYI23_D004760, BYI23_A009130, BYI23_D002020, BYI23_D013220, BYI23_A001410, BYI23_A005150, BYI23_C004010, BYI23_C013320, BYI23_A002380